1354301.0 (lanl/friendlyNets): Pyrimidine metabolism
Organism: Clostridium sp. BL8
59 reactions and 33 genes.
The model file names no subsystems; reactions are grouped by the subsystem or pathway that their identifiers have in BiGG, VMH, KEGG or MetaCyc, so a group may be only a fragment of its pathway.

- ATP + CMP + H+ <=> ADP + CDP in the cytosol. ATP:CMP phosphotransferase (EC 2.7.4.14, 2.7.4.25), encoded by EQB87615.1.
- ATP + CDP => ADP + CTP in the cytosol. ATP:CDP phosphotransferase (EC 2.7.4.6), no gene assigned.
- trdrd + CTP => trdox + H2O + dCTP in the cytosol. 2'-Deoxyuridine 5'-triphosphate:oxydized-thioredoxin 2'-oxidoreductase (EC 1.17.4.2), encoded by EQB85745.1.
- dCTP + Cytidine <=> CMP + H+ + dCDP in the cytosol. dCTP:cytidine 5'-phosphotransferase (EC 2.7.1.48), encoded by EQB86903.1 or EQB90077.1.
- dCMP + ATP + H+ <=> dCDP + ADP in the cytosol. ATP:dCMP phosphotransferase (EC 2.7.4.14, 2.7.4.25), encoded by EQB87615.1.
- Uridine + dCTP <=> H+ + UMP + dCDP in the cytosol. dCTP:uridine 5'-phosphotransferase (EC 2.7.1.48), encoded by EQB86903.1 or EQB90077.1.
- dATP + Uridine <=> dADP + H+ + UMP in the cytosol. dATP:uridine 5'-phosphotransferase (EC 2.7.1.48), encoded by EQB86903.1 or EQB90077.1.
- H2O + UMP => Phosphate + Uridine in the cytosol. Uridine 5'-monophosphate phosphohydrolase (EC 3.1.3.5), encoded by EQB88367.1.
- Uridine + TTP => H+ + UMP + dTDP in the cytosol. dTTP:uridine 5'-phosphotransferase (EC 2.7.1.48), encoded by EQB86903.1 or EQB90077.1.
- dGTP + Uridine <=> H+ + UMP + dGDP in the cytosol. dGTP:uridine 5'-phosphotransferase (EC 2.7.1.48), encoded by EQB86903.1 or EQB90077.1.
- Uridine + dUTP <=> H+ + UMP + dUDP in the cytosol. dUTP:uridine 5'-phosphotransferase (EC 2.7.1.48), encoded by EQB86903.1 or EQB90077.1.
- ITP + Uridine <=> H+ + IDP + UMP in the cytosol. ITP:uridine 5'-phosphotransferase (EC 2.7.1.48), encoded by EQB86903.1.
- ITP + Cytidine <=> IDP + CMP + H+ in the cytosol. ITP:cytidine 5'-phosphotransferase (EC 2.7.1.48), encoded by EQB86903.1.
- ATP + H+ + UMP => ADP + UDP in the cytosol. ATP:UMP phosphotransferase (EC 2.7.4.14, 2.7.4.22, 2.7.4.4), no gene assigned.
- dUTP + Cytidine <=> dUDP + CMP + H+ in the cytosol. dUTP:cytidine 5'-phosphotransferase (EC 2.7.1.48), encoded by EQB86903.1 or EQB90077.1.
- ATP + H+ + dUMP <=> ADP + dUDP in the cytosol. ATP:dUMP phosphotransferase (EC 2.7.4.4, 2.7.4.9), encoded by EQB89270.1.
- dGTP + Cytidine <=> CMP + H+ + dGDP in the cytosol. dGTP:cytidine 5'-phosphotransferase (EC 2.7.1.48), encoded by EQB86903.1 or EQB90077.1.
- ATP + H+ + dTMP <=> ADP + dTDP in the cytosol. ATP:dTMP phosphotransferase (EC 2.7.4.12, 2.7.4.13, 2.7.4.9), encoded by EQB89270.1.
- ATP + dTDP => ADP + TTP in the cytosol. ATP:dTDP phosphotransferase (EC 2.7.4.6), no gene assigned.
- TTP + Cytidine => CMP + H+ + dTDP in the cytosol. dTTP:cytidine 5'-phosphotransferase (EC 2.7.1.48), encoded by EQB86903.1 or EQB90077.1.
- UTP + Uridine => UDP + H+ + UMP in the cytosol. UTP:uridine 5'-phosphotransferase (EC 2.7.1.48), encoded by EQB86903.1 or EQB90077.1.
- Phosphate + Uridine <=> Uracil + Ribose 1-phosphate in the cytosol. Uridine:phosphate alpha-D-ribosyltransferase (EC 2.4.2.2, 2.4.2.3), encoded by EQB86686.1.
- Uracil + ribose-5-phosphate => H2O + Pseudouridine 5'-phosphate in the cytosol. uracil hydro-lyase (adding D-ribose 5-phosphate;pseudouridine-5'-phosphate-forming) (EC 3.2.-.-, 4.2.1.70), encoded by EQB85721.1.
- Uracil + PRPP => PPi + H+ + UMP in the cytosol. UMP:diphosphate phospho-alpha-D-ribosyltransferase (EC 2.4.2.9), encoded by EQB87082.1 and EQB89304.1.
- Phosphate + Deoxyuridine <=> Uracil + deoxyribose-1-phosphate in the cytosol. deoxyuridine:orthophosphate 2-deoxy-D-ribosyltransferase (EC 2.4.2.1, 2.4.2.23, 2.4.2.3), encoded by EQB86684.1 or EQB86685.1 or EQB86686.1.
- Thymidine + Phosphate <=> Thymine + deoxyribose-1-phosphate in the cytosol. thymidine:phosphate deoxy-alpha-D-ribosyltransferase (EC 2.4.2.2, 2.4.2.4), encoded by EQB86686.1.
- Phosphate + Cytidine <=> Cytosine + Ribose 1-phosphate in the cytosol. Cytidine:orthophosphate alpha-D-ribosyltransferase (EC 2.4.2.2), encoded by EQB86686.1.
- GTP + Uridine => GDP + H+ + UMP in the cytosol. GTP:uridine 5'-phosphotransferase (EC 2.7.1.48), encoded by EQB86903.1.
- ATP + Uridine => ADP + H+ + UMP in the cytosol. ATP:uridine 5'-phosphotransferase (EC 2.7.1.48), encoded by EQB86903.1.
- dATP + Cytidine <=> CMP + H+ + dADP in the cytosol. dATP:cytidine 5'-phosphotransferase (EC 2.7.1.48), encoded by EQB86903.1 or EQB90077.1.
- NADPH + H+ + trdox <=> NADP + trdrd in the cytosol. NADPH:oxidized-thioredoxin oxidoreductase (EC 1.6.4.5, 1.8.1.9), encoded by EQB86093.1 or EQB86092.1 or EQB90050.1.
- UTP + trdrd => H2O + dUTP + trdox in the cytosol. 2'-Deoxyuridine 5'-triphosphate:oxydized-thioredoxin 2'-oxidoreductase (EC 1.17.4.2), encoded by EQB85745.1.
- H2O + CTP => PPi + CMP + 2 H+ in the cytosol. CTP diphosphohydrolase (diphosphate-forming) (EC 3.6.1.-, 3.6.1.65, 3.6.1.8), encoded by EQB87296.1 or EQB87295.1.
- H2O + dCMP => Deoxycytidine + Phosphate in the cytosol. 2'-Deoxycytidine 5'-monophosphate phosphohydrolase (EC 3.1.3.-, 3.1.3.5), encoded by EQB88367.1.
- H2O + H+ + Deoxycytidine => NH3 + Deoxyuridine in the cytosol. Deoxycytidine aminohydrolase (EC 3.5.4.14, 3.5.4.5), encoded by EQB88442.1 or EQB88309.1.
- Deoxyuridine + ATP => ADP + H+ + dUMP in the cytosol. ATP:deoxyuridine 5'-phosphotransferase (EC 2.7.1.21), encoded by EQB89278.1.
- H2O + dUMP => Phosphate + Deoxyuridine in the cytosol. 2'-Deoxyuridine 5'-monophosphate phosphohydrolase (EC 3.1.3.5), encoded by EQB88367.1 or EQB88367.1.
- 5-10-Methylenetetrahydrofolate + dUMP => dTMP + Dihydrofolate in the cytosol. 5,10-Methylenetetrahydrofolate:dUMP C-methyltransferase (EC 2.1.1.45), no gene assigned.
- dTMP + H2O => Phosphate + Thymidine in the cytosol. Thymidylate 5'-phosphohydrolase (EC 3.1.3.35, 3.1.3.5), encoded by EQB88367.1.
- ATP + Thymidine => ADP + H+ + dTMP in the cytosol. ATP:thymidine 5'-phosphotransferase (EC 2.7.1.21), encoded by EQB89278.1.
- H2O + H+ + dCMP => dUMP + NH3 in the cytosol. dCMP aminohydrolase (EC 3.5.4.12), encoded by EQB89277.1.
- S-Dihydroorotate + H2O <=> N-Carbamoyl-L-aspartate + H+ in the cytosol. (S)-Dihydroorotate amidohydrolase (EC 3.5.2.3), encoded by EQB89840.1.
- 2',3'-Cyclic CMP + H2O => 3'-CMP + H+ in the cytosol. 2',3'-Cyclic CMP 3'-nucleotidohydrolase (EC 3.1.4.16), encoded by EQB87934.1.
- Pseudouridine + ATP => Pseudouridine 5'-phosphate + ADP + H+ in the cytosol. ATP:pseudouridine 5'-phosphotransferase (EC 2.7.1.83), encoded by EQB85722.1.
- H2O + CMP => Phosphate + Cytidine in the cytosol. Cytidine-5'-monophosphate phosphohydrolase (EC 3.1.3.5, 3.1.3.91), encoded by EQB88367.1.
- GTP + Cytidine => GDP + CMP + H+ in the cytosol. GTP:cytidine 5'-phosphotransferase (EC 2.7.1.-, 2.7.1.48), encoded by EQB86903.1.
- ATP + Cytidine => ADP + CMP + H+ in the cytosol. ATP:cytidine 5'-phosphotransferase (EC 2.7.1.-, 2.7.1.213, 2.7.1.48), encoded by EQB86903.1.
- UTP + Cytidine => UDP + CMP + H+ in the cytosol. UTP:cytidine 5'-phosphotransferase (EC 2.7.1.48), encoded by EQB86903.1.
- H2O + H+ + Cytidine => NH3 + Uridine in the cytosol. Cytidine aminohydrolase (EC 3.5.4.5), encoded by EQB88442.1 or EQB88309.1.
- 2',3'-Cyclic UMP + H2O => 3'-UMP + H+ in the cytosol. 2',3'-Cyclic UMP 3'-nucleotidohydrolase (EC 3.1.4.16), encoded by EQB87934.1.
- L-Aspartate + Carbamoylphosphate => Phosphate + H+ + N-Carbamoyl-L-aspartate in the cytosol. Carbamoyl-phosphate:L-aspartate carbamoyltransferase (EC 2.1.3.2), encoded by EQB89842.1 or EQB89841.1.
- UppppU + H2O => UTP + H+ + UMP in the cytosol. P1,P4-bis(5'-uridyl)-tetraphosphate uridylohydrolase (EC 3.6.1.17), encoded by EQB88252.1.
- H2O + UTP => PPi + 2 H+ + UMP in the cytosol. Uridine triphosphate pyrophosphohydrolase (EC 3.6.1.19, 3.6.1.8), encoded by EQB87296.1 or EQB87295.1.
- H2O + ATP + L-Glutamine + UTP => ADP + Phosphate + L-Glutamate + CTP + 2 H+ in the cytosol. UTP:L-glutamine amido-ligase (ADP-forming) (EC 6.3.4.2), encoded by EQB89326.1.
- ATP + NH3 + UTP => ADP + Phosphate + CTP + 2 H+ in the cytosol. UTP:ammonia ligase(ADP-forming) (EC 6.3.4.2), encoded by EQB89326.1.
- NAD + S-Dihydroorotate <=> NADH + H+ + Orotate in the cytosol. (S)-dihydroorotate:NAD+ oxidoreductase (EC 1.3.1.14, 1.3.3.2), encoded by EQB89360.1 or EQB89359.1.
- Orotate + PRPP => PPi + H+ + Orotidylic acid in the cytosol. Orotidine-5'-phosphate:diphosphate phospho-alpha-D-ribosyl-transferase (EC 2.4.2.10), encoded by EQB89358.1.
- Orotidylic acid + H+ => UMP + CO2 in the cytosol. orotidine-5'-phosphate carboxy-lyase (UMP-forming) (EC 4.1.1.23), encoded by EQB89839.1 or EQB89361.1.
- ATP + UDP => ADP + UTP in the cytosol. ATP:UDP phosphotransferase (EC 2.7.4.6), no gene assigned.

Genes: EQB87615.1, EQB86903.1, EQB90077.1, EQB88367.1, EQB85745.1, EQB89839.1, EQB89361.1, EQB89277.1, EQB89358.1, EQB89840.1, EQB87934.1, EQB87296.1, EQB87295.1, EQB86686.1, EQB85722.1, EQB89278.1, EQB85721.1, EQB87082.1, EQB89304.1, EQB89326.1, EQB89842.1, EQB89841.1, EQB88252.1, EQB89360.1, EQB89359.1, EQB89270.1, EQB88442.1, EQB88309.1, EQB86684.1, EQB86685.1, EQB86093.1, EQB86092.1, EQB90050.1